A KEGG organism pathway
Organism: Achromobacter xylosoxidans A8 (Prokaryotes > Bacteria > Betaproteobacteria > Achromobacter) (part 2 of 2)
The steps and any description are KEGG's general ones. This genome's genes are matched to them by orthology.

Reaction sequence 12
(5) Adenylated molybdopterin => Molybdoenzyme molybdenum cofactor. Adenylated molybdopterin + Molybdate <=> Molybdoenzyme molybdenum cofactor + AMP + H2O (R09735, EC 2.10.1.1). Catalysed by molybdopterin molybdotransferase: AXYL_05185.

Reaction sequence 13
(1) IMP => N6-(1,2-Dicarboxyethyl)-AMP. GTP + IMP + L-Aspartate <=> GDP + Orthophosphate + N6-(1,2-Dicarboxyethyl)-AMP (R01135, EC 6.3.4.4). Catalysed by adenylosuccinate synthase: purA (AXYL_02184).
(2) N6-(1,2-Dicarboxyethyl)-AMP => AMP. N6-(1,2-Dicarboxyethyl)-AMP <=> Fumarate + AMP (R01083, EC 4.3.2.2). Catalysed by adenylosuccinate lyase: purB (AXYL_01923).
(3) AMP => ADP. ATP + AMP <=> 2 ADP (R00127, EC 2.7.4.3). Catalysed by adenylate kinase: adk (AXYL_04146).
(4) ADP => ATP. ATP + NDP <=> ADP + Nucleoside triphosphate (R00331, EC 2.7.4.6). Catalysed by nucleoside-diphosphate kinase: ndk.

Reaction sequence 14
(1) Octanoyl-[acp] => [Lipoyl-carrier protein E2]-N6-octanoyl-L-lysine. Octanoyl-[acp] + Lipoyl-carrier protein E2 <=> [Lipoyl-carrier protein E2]-N6-octanoyl-L-lysine + Acyl-carrier protein (R12427, EC 2.3.1.181). Catalysed by lipoyl(octanoyl) transferase: lipB (AXYL_06266).
(2) [Lipoyl-carrier protein E2]-N6-octanoyl-L-lysine => Enzyme N6-(dihydrolipoyl)lysine. [Lipoyl-carrier protein E2]-N6-octanoyl-L-lysine + [Fe-S] cluster scaffold protein carrying a [4Fe-4S]2+ cluster + 2 S-Adenosyl-L-methionine + 2 Reduced [2Fe-2S] ferredoxin + 8 H+ <=> Enzyme N6-(dihydrolipoyl)lysine + [Fe-S] cluster scaffold protein + 2 Hydrogen sulfide + 4 Fe2+ + 2 L-Methionine + 2 5'-Deoxyadenosine + 2 Oxidized [2Fe-2S] ferredoxin (R12423, EC 2.8.1.8). Catalysed by lipoyl synthase: lipA (AXYL_06263).
(3) From the substrate of step 1: Octanoyl-[acp] => [Glycine cleavage system H]-N6-octanoyl-L-lysine. Octanoyl-[acp] + Glycine cleavage system H <=> [Glycine cleavage system H]-N6-octanoyl-L-lysine + Acyl-carrier protein (R12428, EC 2.3.1.181). Catalysed by lipoyl(octanoyl) transferase: lipB.
(4) [Glycine cleavage system H]-N6-octanoyl-L-lysine => Dihydrolipoylprotein. [Glycine cleavage system H]-N6-octanoyl-L-lysine + [Fe-S] cluster scaffold protein carrying a [4Fe-4S]2+ cluster + 2 S-Adenosyl-L-methionine + 2 Reduced [2Fe-2S] ferredoxin + 8 H+ <=> Dihydrolipoylprotein + [Fe-S] cluster scaffold protein + 2 Hydrogen sulfide + 4 Fe2+ + 2 L-Methionine + 2 5'-Deoxyadenosine + 2 Oxidized [2Fe-2S] ferredoxin (R12424, EC 2.8.1.8). Catalysed by lipoyl synthase: lipA.

Reaction sequence 15
(1) L-Glutamate => gamma-L-Glutamyl-L-cysteine. ATP + L-Glutamate + L-Cysteine <=> ADP + Orthophosphate + gamma-L-Glutamyl-L-cysteine (R00894, EC 6.3.2.2). Catalysed by glutamate---cysteine ligase: gshA (AXYL_00465).
(2) gamma-L-Glutamyl-L-cysteine => Glutathione. ATP + gamma-L-Glutamyl-L-cysteine + Glycine <=> ADP + Orthophosphate + Glutathione (R00497, EC 6.3.2.3). Catalysed by glutathione synthase: gshB (AXYL_02264).

Reaction sequence 16 (genes listed for only part of it)
(1) GTP => 2,5-Diamino-6-(5-phospho-D-ribosylamino)pyrimidin-4(3H)-one. GTP + 4 H2O <=> Formate + 2,5-Diamino-6-(5-phospho-D-ribosylamino)pyrimidin-4(3H)-one + 2 Orthophosphate (R00425, EC 3.5.4.25). Catalysed by 3,4-dihydroxy 2-butanone 4-phosphate synthase / GTP cyclohydrolase II: ribBA (AXYL_05563).
(2) 2,5-Diamino-6-(5-phospho-D-ribosylamino)pyrimidin-4(3H)-one => 5-Amino-6-(5'-phosphoribosylamino)uracil. 2,5-Diamino-6-(5-phospho-D-ribosylamino)pyrimidin-4(3H)-one + H2O <=> 5-Amino-6-(5'-phosphoribosylamino)uracil + Ammonia (R03459, EC 3.5.4.26). Catalysed by diaminohydroxyphosphoribosylaminopyrimidine deaminase / 5-amino-6-(5-phosphoribosylamino)uracil reductase: ribD (AXYL_00675).
(3) 5-Amino-6-(5'-phosphoribosylamino)uracil => 5-Amino-6-(5'-phospho-D-ribitylamino)uracil. 5-Amino-6-(5'-phospho-D-ribitylamino)uracil + NADP+ <=> 5-Amino-6-(5'-phosphoribosylamino)uracil + NADPH + H+ (R03458, EC 1.1.1.193). Catalysed by diaminohydroxyphosphoribosylaminopyrimidine deaminase / 5-amino-6-(5-phosphoribosylamino)uracil reductase: ribD.
(4) 5-Amino-6-(5'-phospho-D-ribitylamino)uracil => 5-Amino-6-(1-D-ribitylamino)uracil. Reaction R07280. No gene is listed for this step.
(5) New starting compound: D-Ribulose 5-phosphate => L-3,4-Dihydroxybutan-2-one 4-phosphate. D-Ribulose 5-phosphate <=> L-3,4-Dihydroxybutan-2-one 4-phosphate + Formate (R07281, EC 4.1.99.12). Catalysed by 3,4-dihydroxy 2-butanone 4-phosphate synthase: ribB (AXYL_00056); 3,4-dihydroxy 2-butanone 4-phosphate synthase / GTP cyclohydrolase II: ribBA.
(6) 5-Amino-6-(1-D-ribitylamino)uracil + L-3,4-Dihydroxybutan-2-one 4-phosphate => 6,7-Dimethyl-8-(D-ribityl)lumazine. 5-Amino-6-(1-D-ribitylamino)uracil + L-3,4-Dihydroxybutan-2-one 4-phosphate <=> 6,7-Dimethyl-8-(D-ribityl)lumazine + 2 H2O + Orthophosphate (R04457, EC 2.5.1.78). Catalysed by 6,7-dimethyl-8-ribityllumazine synthase: ribH (AXYL_05562).
(7) 6,7-Dimethyl-8-(D-ribityl)lumazine => Riboflavin. 2 6,7-Dimethyl-8-(D-ribityl)lumazine <=> Riboflavin + 5-Amino-6-(1-D-ribitylamino)uracil (R00066, EC 2.5.1.9). Catalysed by riboflavin synthase: ribE (AXYL_02612).
(8) Riboflavin => FMN. ATP + Riboflavin <=> ADP + FMN (R00549, EC 2.7.1.26). Catalysed by riboflavin kinase / FMN adenylyltransferase: ribF (AXYL_04081).
(9) FMN => FAD. ATP + FMN <=> Diphosphate + FAD (R00161, EC 2.7.7.2). Catalysed by riboflavin kinase / FMN adenylyltransferase: ribF.

Reaction sequence 17 (genes listed for only part of it)
(1) L-Tryptophan => L-Formylkynurenine. L-Tryptophan + Oxygen <=> L-Formylkynurenine (R00678, EC 1.13.11.11). Catalysed by tryptophan 2,3-dioxygenase: kynA (AXYL_01774).
(2) L-Formylkynurenine => L-Kynurenine. L-Formylkynurenine + H2O <=> Formate + L-Kynurenine (R01959, EC 3.5.1.9). Catalysed by arylformamidase: kynB (AXYL_01775).
(3) L-Kynurenine => 3-Hydroxy-L-kynurenine. Reaction R01960. No gene is listed for this step.
(4) 3-Hydroxy-L-kynurenine => 3-Hydroxyanthranilate. 3-Hydroxy-L-kynurenine + H2O <=> 3-Hydroxyanthranilate + L-Alanine (R02668, EC 3.7.1.3). Catalysed by kynureninase: kynU (AXYL_05263).
(5) 3-Hydroxyanthranilate => 2-Amino-3-carboxymuconate semialdehyde. 3-Hydroxyanthranilate + Oxygen <=> 2-Amino-3-carboxymuconate semialdehyde (R02665, EC 1.13.11.6). Catalysed by 3-hydroxyanthranilate 3,4-dioxygenase: nbaC (AXYL_05542).
(6) 2-Amino-3-carboxymuconate semialdehyde => Quinolinate. Quinolinate + H2O <=> 2-Amino-3-carboxymuconate semialdehyde (R04293). Non-enzymatic.
(7) Quinolinate => Nicotinate D-ribonucleotide. Reaction R03348 (nadC), as in step 3 of reaction sequence 7.
(8) Nicotinate D-ribonucleotide => Deamino-NAD+. Reaction R03005 (nadD), as in step 4 of reaction sequence 7.
(9) Deamino-NAD+ => NAD+. Reaction R00257 (nadE), as in step 5 of reaction sequence 7.

Reaction sequence 18
(1) L-Glutamine => Carbamoyl phosphate. 2 ATP + L-Glutamine + HCO3- + H2O <=> 2 ADP + Orthophosphate + L-Glutamate + Carbamoyl phosphate (R00575, EC 6.3.5.5). Catalysed by carbamoyl-phosphate synthase large subunit: carB (AXYL_04992); carbamoyl-phosphate synthase small subunit: carA (AXYL_04993).
(2) Carbamoyl phosphate => N-Carbamoyl-L-aspartate. Carbamoyl phosphate + L-Aspartate <=> Orthophosphate + N-Carbamoyl-L-aspartate (R01397, EC 2.1.3.2). Catalysed by aspartate carbamoyltransferase catalytic subunit: pyrB1 (AXYL_00606), pyrB2 (AXYL_01861).
(3) N-Carbamoyl-L-aspartate => (S)-Dihydroorotate. (S)-Dihydroorotate + H2O <=> N-Carbamoyl-L-aspartate (R01993, EC 3.5.2.3). Catalysed by dihydroorotase: AXYL_00407, pyrX (AXYL_00607), pyrC (AXYL_00779).
(4) (S)-Dihydroorotate => Orotate. (S)-Dihydroorotate + Quinone <=> Orotate + Hydroquinone (R01868, EC 1.3.5.2). Catalysed by dihydroorotate dehydrogenase: pyrD (AXYL_01022).
(5) Orotate + 5-Phospho-alpha-D-ribose 1-diphosphate => Orotidine 5'-phosphate. Orotidine 5'-phosphate + Diphosphate <=> Orotate + 5-Phospho-alpha-D-ribose 1-diphosphate (R01870, EC 2.4.2.10). Catalysed by orotate phosphoribosyltransferase: pyrE (AXYL_06172).
(6) Orotidine 5'-phosphate => UMP. Orotidine 5'-phosphate <=> UMP + CO2 (R00965, EC 4.1.1.23). Catalysed by orotidine-5'-phosphate decarboxylase: pyrF (AXYL_05557).

Reaction sequence 19 (genes listed for only part of it)
(1) Sulfur-carrier protein => Adenylyl-[sulfur-carrier protein]. Reaction R07459. No gene is listed for this step.
(2) Adenylyl-[sulfur-carrier protein] => Thiocarboxy-[sulfur-carrier protein]. Reaction R07461. No gene is listed for this step.
(3) New starting compound: L-Tyrosine => Iminoglycine. Reaction R10246. No gene is listed for this step.
(4) 1-Deoxy-D-xylulose 5-phosphate + Iminoglycine + Thiocarboxy-[sulfur-carrier protein] => 2-[(2R,5Z)-2-Carboxy-4-methylthiazol-5(2H)-ylidene]ethyl phosphate. 1-Deoxy-D-xylulose 5-phosphate + Iminoglycine + Thiocarboxy-[sulfur-carrier protein] <=> 2-[(2R,5Z)-2-Carboxy-4-methylthiazol-5(2H)-ylidene]ethyl phosphate + Sulfur-carrier protein + 2 H2O (R10247, EC 2.8.1.10). Catalysed by thiazole synthase: AXYL_00506.
(5) 2-[(2R,5Z)-2-Carboxy-4-methylthiazol-5(2H)-ylidene]ethyl phosphate => 2-(2-Carboxy-4-methylthiazol-5-yl)ethyl phosphate. Reaction R09977. No gene is listed for this step.
(6) New starting compound: Aminoimidazole ribotide => 4-Amino-2-methyl-5-(phosphooxymethyl)pyrimidine. Aminoimidazole ribotide + S-Adenosyl-L-methionine <=> 4-Amino-2-methyl-5-(phosphooxymethyl)pyrimidine + 5'-Deoxyadenosine + L-Methionine + Formate + CO (R03472, EC 4.1.99.17). Catalysed by phosphomethylpyrimidine synthase: thiC (AXYL_06063).
(7) 4-Amino-2-methyl-5-(phosphooxymethyl)pyrimidine => 4-Amino-5-hydroxymethyl-2-methylpyrimidine diphosphate. ATP + 4-Amino-2-methyl-5-(phosphooxymethyl)pyrimidine <=> ADP + 4-Amino-5-hydroxymethyl-2-methylpyrimidine diphosphate (R04509, EC 2.7.4.7). Catalysed by hydroxymethylpyrimidine/phosphomethylpyrimidine kinase: thiD (AXYL_00505), AXYL_00602.
(8) 4-Amino-5-hydroxymethyl-2-methylpyrimidine diphosphate + 2-(2-Carboxy-4-methylthiazol-5-yl)ethyl phosphate => Thiamin monophosphate. 4-Amino-5-hydroxymethyl-2-methylpyrimidine diphosphate + 2-(2-Carboxy-4-methylthiazol-5-yl)ethyl phosphate <=> Thiamin monophosphate + Diphosphate + CO2 (R10712, EC 2.5.1.3). Catalysed by thiamine-phosphate pyrophosphorylase: thiE (AXYL_00601).
(9) Thiamin monophosphate => Thiamin diphosphate. ATP + Thiamin monophosphate <=> ADP + Thiamin diphosphate (R00617, EC 2.7.4.16). Catalysed by thiamine-monophosphate kinase: thiL (AXYL_05560).

Reaction sequence 20 (genes listed for only part of it)
(1) D-Erythrose 4-phosphate <=> 4-Phospho-D-erythronate. Reaction R01825. No gene is listed for this step.
(2) 4-Phospho-D-erythronate <=> 2-Oxo-3-hydroxy-4-phosphobutanoate. Reaction R04210. No gene is listed for this step.
(3) 2-Oxo-3-hydroxy-4-phosphobutanoate <=> O-Phospho-4-hydroxy-L-threonine. O-Phospho-4-hydroxy-L-threonine + 2-Oxoglutarate <=> 2-Oxo-3-hydroxy-4-phosphobutanoate + L-Glutamate (R05085, EC 2.6.1.52). Catalysed by phosphoserine aminotransferase: serC1 (AXYL_01711), serC2 (AXYL_05762).
(4) O-Phospho-4-hydroxy-L-threonine => 2-Amino-3-oxo-4-phosphonooxybutyrate. O-Phospho-4-hydroxy-L-threonine + NAD+ <=> 2-Amino-3-oxo-4-phosphonooxybutyrate + NADH + H+ (R05681, EC 1.1.1.262). Catalysed by 4-hydroxythreonine-4-phosphate dehydrogenase: pdxA1 (AXYL_01844), AXYL_04353.
(5) 2-Amino-3-oxo-4-phosphonooxybutyrate => 3-Amino-2-oxopropyl phosphate. 2-Amino-3-oxo-4-phosphonooxybutyrate <=> 3-Amino-2-oxopropyl phosphate + CO2 (R07406, EC 1.1.1.262). Catalysed by 4-hydroxythreonine-4-phosphate dehydrogenase: pdxA1, AXYL_04353.
(6) 3-Amino-2-oxopropyl phosphate => Pyridoxine phosphate. 3-Amino-2-oxopropyl phosphate + 1-Deoxy-D-xylulose 5-phosphate <=> Pyridoxine phosphate + Orthophosphate + 2 H2O (R05838, EC 2.6.99.2). Catalysed by pyridoxine 5-phosphate synthase: pdxJ (AXYL_04380).
(7) Pyridoxine phosphate => Pyridoxal phosphate. Pyridoxine phosphate + Oxygen <=> Hydrogen peroxide + Pyridoxal phosphate (R00278, EC 1.4.3.5). Catalysed by pyridoxamine 5'-phosphate oxidase: pdxH (AXYL_00926).

Reaction sequence 21 (genes listed for only part of it)
(1) Tetrahydrofolate => 5,10-Methylenetetrahydrofolate. 5,10-Methylenetetrahydrofolate + Glycine + H2O <=> Tetrahydrofolate + L-Serine (R00945, EC 2.1.2.1). Catalysed by glycine hydroxymethyltransferase: glyA1 (AXYL_00671), glyA2 (AXYL_05760).
(2) 5,10-Methylenetetrahydrofolate <=> 5,10-Methenyltetrahydrofolate. 5,10-Methylenetetrahydrofolate + NADP+ <=> 5,10-Methenyltetrahydrofolate + NADPH (R01220, EC 1.5.1.5). Catalysed by methylenetetrahydrofolate dehydrogenase (NADP+) / methenyltetrahydrofolate cyclohydrolase: folD (AXYL_02718).
(3) 5,10-Methenyltetrahydrofolate <=> 10-Formyltetrahydrofolate. 5,10-Methenyltetrahydrofolate + H2O <=> 10-Formyltetrahydrofolate + H+ (R01655, EC 3.5.4.9). Catalysed by methylenetetrahydrofolate dehydrogenase (NADP+) / methenyltetrahydrofolate cyclohydrolase: folD.
(4) 10-Formyltetrahydrofolate => Tetrahydrofolate. Reaction R00943. No gene is listed for this step.

Further reactions
* Demethylmenaquinol => Menaquinol. Demethylmenaquinol + S-Adenosyl-L-methionine <=> Menaquinol + S-Adenosyl-L-homocysteine (R09736, EC 2.1.1.163). Catalysed by demethylmenaquinone methyltransferase / 2-methoxy-6-polyprenyl-1,4-benzoquinol methylase: ubiE.
* Cob(II)yrinate a,c diamide => Adenosyl cobyrinate a,c diamide. 2 ATP + 2 Cob(II)yrinate a,c diamide + [Reduced NADPH---hemoprotein reductase] <=> 2 Triphosphate + 2 Adenosyl cobyrinate a,c diamide + [Oxidized NADPH---hemoprotein reductase] (R12184, EC 2.5.1.17). Catalysed by cob(I)alamin adenosyltransferase: AXYL_06099, AXYL_06260.
* Coproporphyrin III => Fe-coproporphyrin III. Fe-coproporphyrin III + 2 H+ <=> Coproporphyrin III + Fe2+ (R11329, EC 4.99.1.9). Catalysed by protoporphyrin/coproporphyrin ferrochelatase: hemH.
* D-Glucose 1-phosphate => UDP-glucose. UTP + D-Glucose 1-phosphate <=> Diphosphate + UDP-glucose (R00289, EC 2.7.7.9). Catalysed by UTP--glucose-1-phosphate uridylyltransferase: galU (AXYL_01007).
* UDP-glucose => UDP-glucuronate. UDP-glucose + H2O + 2 NAD+ <=> UDP-glucuronate + 2 NADH + 2 H+ (R00286, EC 1.1.1.22). Catalysed by UDPglucose 6-dehydrogenase: ugd (AXYL_00231).
* L-Gulonate => L-Gulono-1,4-lactone. L-Gulono-1,4-lactone + H2O <=> L-Gulonate (R02933, EC 3.1.1.17). Catalysed by gluconolactonase: AXYL_02287, AXYL_04712.
* 3-Aminopropanal => beta-Alanine. 3-Aminopropanal + NAD+ + H2O <=> beta-Alanine + NADH + H+ (R00904, EC 1.2.1.3). Catalysed by aldehyde dehydrogenase (NAD+): AXYL_02611, AXYL_06097.
* 8-Amino-7-(carboxyamino)nonanoate => Dethiobiotin. 8-Amino-7-(carboxyamino)nonanoate + ATP <=> Dethiobiotin + ADP + Orthophosphate (R12934, EC 6.3.3.3). Catalysed by dethiobiotin synthetase: bioD.
* Chorismate => 4-Amino-4-deoxychorismate. Chorismate + L-Glutamine <=> 4-Amino-4-deoxychorismate + L-Glutamate (R01716, EC 2.6.1.85). Catalysed by para-aminobenzoate synthetase component I: pabB (AXYL_00942).
* 4-Amino-4-deoxychorismate => 4-Aminobenzoate. 4-Amino-4-deoxychorismate <=> 4-Aminobenzoate + Pyruvate (R05553, EC 4.1.3.38). Catalysed by 4-amino-4-deoxychorismate lyase: AXYL_00941.
* Phylloquinone => Phylloquinol. Phylloquinone + NADH + H+ <=> Phylloquinol + NAD+ (R03816, EC 1.6.5.2). Catalysed by NAD(P)H dehydrogenase (quinone): AXYL_05483, AXYL_05750.
* Heme => Heme O. Heme + H2O + trans,trans-Farnesyl diphosphate <=> Heme O + Diphosphate (R07411, EC 2.5.1.141). Catalysed by heme o synthase: cyoE (AXYL_00224).
* Heme O => Heme A. Heme O + H2O + 2 Acceptor <=> Heme A + 2 Reduced acceptor (R07412, EC 1.17.99.9). Catalysed by heme a synthase: AXYL_00223.
* GTP => 7,8-Dihydroneopterin 3'-triphosphate. GTP + H2O <=> 7,8-Dihydroneopterin 3'-triphosphate + Formate (R00424, EC 3.5.4.16). Catalysed by GTP cyclohydrolase IA: folE2; GTP cyclohydrolase IB: folE1.
* 7,8-Dihydroneopterin 3'-triphosphate => 6-Pyruvoyltetrahydropterin. 7,8-Dihydroneopterin 3'-triphosphate <=> 6-Pyruvoyltetrahydropterin + Triphosphate (R04286, EC 4.2.3.12). Catalysed by 6-pyruvoyltetrahydropterin/6-carboxytetrahydropterin synthase: queD (AXYL_03512).
* 4-Methyl-5-(2-phosphooxyethyl)thiazole + 4-Amino-5-hydroxymethyl-2-methylpyrimidine diphosphate => Thiamin monophosphate. 4-Amino-5-hydroxymethyl-2-methylpyrimidine diphosphate + 4-Methyl-5-(2-phosphooxyethyl)thiazole <=> Diphosphate + Thiamin monophosphate (R03223, EC 2.5.1.3). Catalysed by thiamine-phosphate pyrophosphorylase: thiE.
* Menaquinone => Menaquinol. Menaquinone + H+ + NADH <=> Menaquinol + NAD+ (R02964, EC 1.6.5.2). Catalysed by NAD(P)H dehydrogenase (quinone): AXYL_05483, AXYL_05750.
* NAD+ => NADP+. ATP + NAD+ <=> ADP + NADP+ (R00104, EC 2.7.1.23). Catalysed by NAD+ kinase: AXYL_01166.
* Dihydrofolate <=> Folate. Dihydrofolate + NAD+ <=> Folate + NADH + H+ (R02235, EC 1.5.1.3). Catalysed by dihydrofolate reductase: folA.
* Folate => Tetrahydrofolate. Tetrahydrofolate + 2 NAD+ <=> Folate + 2 NADH + 2 H+ (R00937, EC 1.5.1.3). Catalysed by dihydrofolate reductase: folA.
* Tetrahydrofolate <=> THF-L-glutamate. ATP + Tetrahydrofolate + L-Glutamate <=> ADP + Orthophosphate + THF-L-glutamate (R00942, EC 6.3.2.17). Catalysed by dihydrofolate synthase / folylpolyglutamate synthase: folC.
* Folate => Tetrahydrofolate. Tetrahydrofolate + 2 NADP+ <=> Folate + 2 NADPH + 2 H+ (R00940, EC 1.5.1.3). Catalysed by dihydrofolate reductase: folA.
* Dihydrofolate <=> Folate. Dihydrofolate + NADP+ <=> Folate + NADPH + H+ (R02236, EC 1.5.1.3). Catalysed by dihydrofolate reductase: folA.
* Thiamine => 5-(2-Hydroxyethyl)-4-methylthiazole + 4-Amino-5-hydroxymethyl-2-methylpyrimidine. Thiamine + H2O <=> 4-Amino-5-hydroxymethyl-2-methylpyrimidine + 5-(2-Hydroxyethyl)-4-methylthiazole + H+ (R02133, EC 3.5.99.2). Catalysed by thiaminase (transcriptional activator TenA): AXYL_06210.
* 4-Amino-5-hydroxymethyl-2-methylpyrimidine => 4-Amino-2-methyl-5-(phosphooxymethyl)pyrimidine. ATP + 4-Amino-5-hydroxymethyl-2-methylpyrimidine <=> ADP + 4-Amino-2-methyl-5-(phosphooxymethyl)pyrimidine (R03471, EC 2.7.1.49). Catalysed by hydroxymethylpyrimidine/phosphomethylpyrimidine kinase: thiD, AXYL_00602.
* 5-(2-Hydroxyethyl)-4-methylthiazole => 4-Methyl-5-(2-phosphooxyethyl)thiazole. ATP + 5-(2-Hydroxyethyl)-4-methylthiazole <=> ADP + 4-Methyl-5-(2-phosphooxyethyl)thiazole (R04448, EC 2.7.1.50). Catalysed by hydroxyethylthiazole kinase: thiM (AXYL_03923).
* Enzyme N6-(dihydrolipoyl)lysine <=> Enzyme N6-(lipoyl)lysine. Enzyme N6-(dihydrolipoyl)lysine + NAD+ <=> Enzyme N6-(lipoyl)lysine + NADH + H+ (R07618, EC 1.8.1.4). Catalysed by dihydrolipoyl dehydrogenase: lpdA1 (AXYL_01647), lpdA2 (AXYL_02632), lpdA3 (AXYL_02723), AXYL_03404, lpdA4 (AXYL_04890), lpdA5 (AXYL_05935).
* Pyridoxal <=> Pyridoxal phosphate. ATP + Pyridoxal <=> ADP + Pyridoxal phosphate (R00174, EC 2.7.1.35). Catalysed by pyridoxine kinase: AXYL_04730.
* L-Methionine => S-Adenosyl-L-methionine. Orthophosphate + Diphosphate + S-Adenosyl-L-methionine <=> ATP + L-Methionine + H2O (R00177, EC 2.5.1.6). Catalysed by S-adenosylmethionine synthetase: metK (AXYL_06243).
* Nicotinate => Nicotinate D-ribonucleotide. Nicotinate D-ribonucleotide + Diphosphate + ADP + Orthophosphate <=> Nicotinate + 5-Phospho-alpha-D-ribose 1-diphosphate + ATP + H2O + H+ (R01724, EC 6.3.4.21). Catalysed by nicotinate phosphoribosyltransferase: pncB (AXYL_01519).
* Cob(I)alamin => Cobamide coenzyme. ATP + Cob(I)alamin <=> Triphosphate + Cobamide coenzyme (R01492, EC 2.5.1.17). Catalysed by cob(I)alamin adenosyltransferase: AXYL_06099, AXYL_06260.
* Pyridoxine <=> Pyridoxine phosphate. ATP + Pyridoxine <=> ADP + Pyridoxine phosphate (R01909, EC 2.7.1.35). Catalysed by pyridoxine kinase: AXYL_04730.
* 3-(4-Hydroxyphenyl)pyruvate => Homogentisate. 3-(4-Hydroxyphenyl)pyruvate + Oxygen <=> Homogentisate + CO2 (R02521, EC 1.13.11.27). Catalysed by 4-hydroxyphenylpyruvate dioxygenase: hppD (AXYL_00768).
* L-Cysteine => [Enzyme]-S-sulfanylcysteine. [Enzyme]-cysteine + L-Cysteine <=> [Enzyme]-S-sulfanylcysteine + L-Alanine (R07460, EC 2.8.1.7). Catalysed by cysteine desulfurase: iscS (AXYL_03963).
* Octanoic acid => [Lipoyl-carrier protein E2]-N6-octanoyl-L-lysine. ATP + Octanoic acid + Lipoyl-carrier protein E2 <=> [Lipoyl-carrier protein E2]-N6-octanoyl-L-lysine + AMP + Diphosphate (R12429, EC 6.3.1.20). Catalysed by lipoate---protein ligase: AXYL_02860.
* 7,8-Dihydrobiopterin => Tetrahydrobiopterin. Tetrahydrobiopterin + NADP+ <=> 7,8-Dihydrobiopterin + NADPH + H+ (R11765, EC 1.5.1.3). Catalysed by dihydrofolate reductase: folA.
* THF-polyglutamate <=> THF-polyglutamate. ATP + THF-polyglutamate(n) + L-Glutamate <=> ADP + Orthophosphate + THF-polyglutamate(n+1) (R04241, EC 6.3.2.17). Catalysed by dihydrofolate synthase / folylpolyglutamate synthase: folC.

Other genes on the map
* AXYL_02975: sterol-binding domain protein [K24843]

The pathway described above: Biosynthesis of cofactors - Achromobacter xylosoxidans A8
KEGG pathway axy01240

Modules complete in this genome
* Tetrahydrofolate biosynthesis, GTP => THF (M00126)
* Adenine ribonucleotide biosynthesis, IMP => ADP,ATP (M00049)
* Pyrimidine ribonucleotide biosynthesis, UMP => UDP/UTP,CDP/CTP (M00052)
* NAD biosynthesis, aspartate => quinolinate => NAD (M00115)
* Ubiquinone biosynthesis, prokaryotes, chorismate (+ polyprenyl-PP) => ubiquinol (M00117)
* Glutathione biosynthesis, glutamate => glutathione (M00118)
* Pantothenate biosynthesis, valine/L-aspartate => pantothenate (M00119)
* Coenzyme A biosynthesis, pantothenate => CoA (M00120)
* Heme biosynthesis, plants and bacteria, glutamate => heme (M00121)
* Biotin biosynthesis, pimeloyl-ACP/CoA => biotin (M00123)
* Pimeloyl-ACP biosynthesis, BioC-BioH pathway, malonyl-ACP => pimeloyl-ACP (M00572)
* Siroheme biosynthesis, glutamyl-tRNA => siroheme (M00846)
* Lipoic acid biosynthesis, plants and bacteria, octanoyl-ACP => dihydrolipoyl-E2/H (M00881)
* Molybdenum cofactor biosynthesis, GTP => molybdenum cofactor (M00880)
* Ubiquinone biosynthesis, O2-independent, prokaryotes, chorismate (+ polyprenyl-PP) => ubiquinol (M00989)
